Glycine, serine and threonine metabolism in an organism or community that the file does not name
Subsystem of Mitsuokella_SEED_model (itsamit/BovineGut), a genome-scale metabolic model of an organism or community that the file does not name. It holds 21 reactions and 22 genes.
The model file names no subsystems; reactions are grouped by the subsystem or pathway that their identifiers have in BiGG, VMH, KEGG or MetaCyc, so a group may be only a fragment of its pathway.

1. ATP:L-aspartate 4-phosphotransferase (rxn00337_c0), EC 2.7.2.4
   ATP + L-Aspartate <-> ADP + 4-Phospho-L-aspartate  (cytosol_0)
   Genes: fig|6666666.1104745.peg.2554

2. L-Aspartate-4-semialdehyde:NADP+ oxidoreductase (phosphorylating) (rxn01643_c0), EC 1.2.1.11
   NADPH + H+ + 4-Phospho-L-aspartate -> NADP + Phosphate + L-Aspartate4-semialdehyde  (cytosol_0)
   Genes: fig|6666666.1104745.peg.569 or fig|6666666.1104745.peg.569

3. L-Homoserine:NAD+ oxidoreductase (rxn01301_c0), EC 1.1.1.3
   NAD + L-Homoserine <-> NADH + H+ + L-Aspartate4-semialdehyde  (cytosol_0)
   Genes: fig|6666666.1104745.peg.604 or fig|6666666.1104745.peg.604

4. L-Homoserine:NADP+ oxidoreductase (rxn01302_c0), EC 1.1.1.3
   NADP + L-Homoserine <-> NADPH + H+ + L-Aspartate4-semialdehyde  (cytosol_0)
   Genes: fig|6666666.1104745.peg.604 or fig|6666666.1104745.peg.604

5. ATP:(R)-glycerate 3-phosphotransferase (rxn01102_c0), EC 2.7.1.31
   ATP + Glycerate <-> ADP + H+ + 3-Phosphoglycerate  (cytosol_0)
   Genes: fig|6666666.1104745.peg.1572

6. 3-Phospho-D-glycerate:NAD+ 2-oxidoreductase (rxn01101_c0), EC 1.1.1.95
   NAD + 3-Phosphoglycerate <-> NADH + H+ + 3-Phosphonooxypyruvate  (cytosol_0)
   Genes: fig|6666666.1104745.peg.244 or fig|6666666.1104745.peg.1256

7. 3-Phosphoserine:2-oxoglutarate aminotransferase (rxn02914_c0), EC 2.6.1.52
   2-Oxoglutarate + phosphoserine <-> L-Glutamate + 3-Phosphonooxypyruvate  (cytosol_0)
   Genes: fig|6666666.1104745.peg.1241

8. ATP:L-homoserine O-phosphotransferase (rxn01300_c0), EC 2.7.1.39
   ATP + L-Homoserine <-> ADP + H+ + O-Phospho-L-homoserine  (cytosol_0)
   Genes: fig|6666666.1104745.peg.603

9. O phospho L homoserine phosphate lyase adding waterL threonine forming (rxn01069_c0), EC 4.2.3.1, 4.2.99.2
   H2O + O-Phospho-L-homoserine -> Phosphate + L-Threonine  (cytosol_0)
   Genes: fig|6666666.1104745.peg.359

10. L threonine ammonia lyase 2 oxobutanoate forming (rxn00737_c0), EC 4.3.1.19
   L-Threonine -> NH3 + 2-Oxobutyrate  (cytosol_0)
   Genes: fig|6666666.1104745.peg.2574

11. rxn12191 (rxn12191_c0), EC 1.1.1.-, 1.1.1.1
   NADP + Choline <-> NADPH + H+ + Betaine aldehyde  (cytosol_0)
   Genes: fig|6666666.1104745.peg.243

12. choline dehydrogenase (rxn10770_c0), EC 1.1.1.1
   NAD + Choline <-> NADH + H+ + Betaine aldehyde  (cytosol_0)
   Genes: fig|6666666.1104745.peg.243

13. L cystathionine cysteine lyase deaminating 2 oxobutanoate forming (rxn00742_c0), EC 4.4.1.1
   H2O + Cystathionine -> NH3 + L-Cysteine + 2-Oxobutyrate  (cytosol_0)
   Genes: fig|6666666.1104745.peg.1331

14. L serine hydro lyase adding hydrogen sulfide L cysteine forming (rxn05909_c0), EC 4.2.1.22
   L-Serine + H+ + H2S <-> H2O + L-Cysteine  (cytosol_0)
   Genes: fig|6666666.1104745.peg.1330

15. O-phospho-L-serine phosphohydrolase (rxn00420_c0), EC 3.1.3.3
   H2O + phosphoserine <-> Phosphate + L-Serine  (cytosol_0)

16. L-serine ammonia-lyase (rxn00165_c0), EC 4.2.1.13, 4.3.1.17, 4.3.1.19
   L-Serine -> NH3 + Pyruvate  (cytosol_0)
   Genes: (fig|6666666.1104745.peg.722) and (fig|6666666.1104745.peg.721)

17. 5,10-Methylenetetrahydrofolate:glycine hydroxymethyltransferase (rxn00692_c0), EC 2.1.2.1
   H2O + Glycine + 5-10-Methylenetetrahydrofolate <-> L-Serine + Tetrahydrofolate  (cytosol_0)
   Genes: fig|6666666.1104745.peg.1373 or fig|6666666.1104745.peg.2024 or fig|6666666.1104745.peg.2681

18. L serine hydro lyase adding 1 C indol 3 ylglycerol 3 phosphate L tryptophan and glyceraldehyde 3 phosphate forming (rxn01964_c0), EC 4.2.1.20
   L-Serine + Indoleglycerol phosphate -> H2O + L-Tryptophan + Glyceraldehyde3-phosphate  (cytosol_0)
   Genes: ((fig|6666666.1104745.peg.1245) and (fig|6666666.1104745.peg.1244)) or fig|6666666.1104745.peg.1464

19. L-serine hydro-lyase (adding homocysteine; L-cystathionine-forming) (rxn15167_c0), EC 4.2.1.22
   L-Serine + Homocysteine <-> (2R)-2-azaniumyl-4-{[(2R)-2-azaniumyl-2-carboxylatoethyl]sulfanyl}butanoate + H2O  (cytosol_0)

20. S aminomethyldihydrolipoylprotein 6S tetrahydrofolate aminomethyltransferase ammonia forming (rxn06600_c0), EC 2.1.2.10
   Tetrahydrofolate + S-Aminomethyldihydrolipoylprotein -> NH3 + 5-10-Methylenetetrahydrofolate + Dihydrolipolprotein  (cytosol_0)
   Genes: fig|6666666.1104745.peg.1619

21. Succinyl-CoA:glycine C-succinyl-transferase(decarboxylating) (rxn00599_c0), EC 2.3.1.37
   Glycine + H+ + Succinyl-CoA -> CoA + CO2 + 5-Aminolevulinate  (cytosol_0)

Genes: fig|6666666.1104745.peg.722, fig|6666666.1104745.peg.721, fig|6666666.1104745.peg.2554, fig|6666666.1104745.peg.1572, fig|6666666.1104745.peg.1373, fig|6666666.1104745.peg.2024, fig|6666666.1104745.peg.2681, fig|6666666.1104745.peg.604, fig|6666666.1104745.peg.569, fig|6666666.1104745.peg.2574, fig|6666666.1104745.peg.603, fig|6666666.1104745.peg.243, fig|6666666.1104745.peg.359, fig|6666666.1104745.peg.1330, fig|6666666.1104745.peg.244, fig|6666666.1104745.peg.1256, fig|6666666.1104745.peg.1619, fig|6666666.1104745.peg.1331, fig|6666666.1104745.peg.1245, fig|6666666.1104745.peg.1244, fig|6666666.1104745.peg.1464, fig|6666666.1104745.peg.1241